One subsystem of AGORA2 Escherichia coli O104 H4 str 11 4632 C1, a genome-scale metabolic model of Escherichia coli O104 H4 str 11 4632 C1, version 2.01: 16 reactions and 21 genes.

reaction | equation | compartment | EC | gene rule | PMID
ATP:2-deoxy-5-hydroxymethylcytidine-5-diphosphate phosphotransferase | 2-Deoxy-5-hydroxymethylcytidine-5-diphosphate + ATP ⇌ 2-Deoxy-5-hydroxymethylcytidine-5-triphosphate + ADP | cytosol | - | WP_000963837.1 | -
Cytosine Deaminase | cytosine + H2O + H+ → Ammonium + uracil | cytosol | 3.5.4.1 | EUKG_RS15470 or WP_001295686.1 | -
Pyrimidine-Nucleoside Phosphorylase (Uracil) | phosphate + Uridine ⇌ alpha-D-Ribose 1-phosphate + uracil | cytosol | 2.4.2.2, 2.4.2.3 | EUKG_RS20370 or WP_000045177.1 | -
dCTP aminohydrolase (dUMP-forming) | dCTP + 2 H2O → dUMP + Ammonium + Diphosphate | cytosol | - | EUKG_RS04875 or WP_000553555.1 | -
5-Nucleotidase (dUMP) | dUMP + H2O → Deoxyuridine + phosphate | cytosol | 3.1.3.5, 3.1.3.89 | EUKG_RS14795 or EUKG_RS01975 | -
Dihydropyrimidinase (5, 6-Dihydrouracil) | 5,6-dihydrouracil + H2O → N-carbamoyl-beta-alaninate + H+ | cytosol | 3.5.2.2 | EUKG_RS00435 or EUKG_RS00460 or EUKG_RS18425 or EUKG_RS21260 | -
Dihydropyrimidinase (Dihydrothymine) | 5,6-dihydrothymine + H2O → 3-Ureidoisobutyrate + H+ | cytosol | 3.5.2.2 | EUKG_RS00435 or EUKG_RS00460 or EUKG_RS21260 or EUKG_RS18425 | -
DUTP Diphosphatase | dUTP + H2O → dUMP + H+ + Diphosphate | cytosol | 3.6.1.-, 3.6.1.23, 3.6.1.9 | (EUKG_RS21405 or WP_000976070.1) or (WP_001305111.1 or EUKG_RS24380 or WP_000892317.1) | -
5-Methylcytosine aminohydrolase | 5-Methylcytosine + H2O + H+ → Ammonium + Thymine | cytosol | 3.5.4.1 | WP_001295686.1 or EUKG_RS15470 | -
Thymidine Phosphorylase | phosphate + Thymidine ⇌ 2-Deoxy-D-ribose 1-phosphate + Thymine | cytosol | 2.4.2.2, 2.4.2.4 | WP_000477808.1 or EUKG_RS17270 | -
5-Nucleotidase (UMP) | H2O + UMP → phosphate + Uridine | cytosol | 3.1.3.5 | EUKG_RS14795 | -
5-Nucleotidase (dCMP) | dCMP + H2O → Deoxycytidine + phosphate | cytosol | 3.1.3.5, 3.1.3.89 | EUKG_RS14795 | -
Deoxycytidine Deaminase | Deoxycytidine + H2O + H+ → Deoxyuridine + Ammonium | cytosol | 3.5.4.5 | (EUKG_RS04875 or WP_000553555.1) or EUKG_RS14560 | -
5-Nucleotidase (CMP) | CMP + H2O → Cytidine + phosphate | cytosol | 3.1.3.5, 3.1.3.91 | EUKG_RS14795 | -
Cytidine Deaminase | Cytidine + H2O + H+ → Ammonium + Uridine | cytosol | 3.5.4.5 | (EUKG_RS04875 or WP_000553555.1) or EUKG_RS14560 | -
5-Nucleotidase (dTMP) | dTMP + H2O → phosphate + Thymidine | cytosol | 3.1.3.35, 3.1.3.5, 3.1.3.89 | EUKG_RS14795 | -

Genes: WP_000963837.1, EUKG_RS15470, WP_001295686.1, EUKG_RS04875, WP_000553555.1, EUKG_RS14560, EUKG_RS00435, EUKG_RS00460, EUKG_RS18425, EUKG_RS21260, EUKG_RS21405, WP_000976070.1, WP_001305111.1, EUKG_RS24380, WP_000892317.1, EUKG_RS14795, EUKG_RS01975, EUKG_RS20370, WP_000045177.1, WP_000477808.1, EUKG_RS17270

Subsystem: Pyrimidine catabolism